A KEGG organism pathway
Organism: Desulfoferula mesophila (Prokaryotes > Bacteria > Thermodesulfobacteriota > Desulfoferula) (part 6 of 7)
Projected from a reference pathway through KEGG orthologs, so not all of it need apply to this organism.

[Further reactions]
  Acetate <=> Acetyl adenylate. ATP + Acetate <=> Diphosphate + Acetyl adenylate (R00316, EC 6.2.1.1). Catalysed by acetyl-CoA synthetase: acsA.
  Acetyl adenylate <=> Acetyl-CoA. Acetyl adenylate + CoA <=> AMP + Acetyl-CoA (R00236, EC 6.2.1.1). Catalysed by acetyl-CoA synthetase: acsA.
  alpha-D-Ribose 1,2-cyclic phosphate 5-phosphate <=> D-Ribose 1,5-bisphosphate. alpha-D-Ribose 1,2-cyclic phosphate 5-phosphate + H2O <=> D-Ribose 1,5-bisphosphate (R10205, EC 3.1.4.55). Catalysed by phosphoribosyl 1,2-cyclic phosphate phosphodiesterase: FAK_33920.
  (S)-Lactate <=> (R)-Lactate (R01450, EC 5.1.2.1). Catalysed by lactate racemase: FAK_11980.
  Pyruvate <=> (R)-Lactate. (R)-Lactate + 2 Ferricytochrome c <=> Pyruvate + 2 Ferrocytochrome c + 2 H+ (R00197, EC 1.1.2.4). Catalysed by D-lactate dehydrogenase (cytochrome): FAK_08490.
  Acetyl phosphate <=> Acetate. Acetyl phosphate + H2O <=> Acetate + Orthophosphate (R00317, EC 3.6.1.7). Catalysed by acylphosphatase: acyP (FAK_13910).
  Pyruvate <=> L-Cysteine. L-Cysteine + H2O <=> Hydrogen sulfide + Pyruvate + Ammonia (R00782, EC 4.4.1.13). Catalysed by cysteine-S-conjugate beta-lyase: FAK_30350.
  L-Cystine <=> Thiocysteine. L-Cystine + H2O <=> Pyruvate + Ammonia + Thiocysteine (R02408, EC 4.4.1.13). Catalysed by cysteine-S-conjugate beta-lyase: FAK_30350.
  L-Cysteate <=> 3-Sulfopyruvate. L-Cysteate + 2-Oxoglutarate <=> 3-Sulfopyruvate + L-Glutamate (R02433, EC 2.6.1.1). Catalysed by aspartate aminotransferase: FAK_22900; aspartate aminotransferase: FAK_19320.
  D-Alanine <=> D-Alanyl-D-alanine. ATP + 2 D-Alanine <=> ADP + Orthophosphate + D-Alanyl-D-alanine (R01150, EC 6.3.2.4). Catalysed by D-alanine-D-alanine ligase: ddl (FAK_00730), FAK_15130, ddl (FAK_15140), ddlA (FAK_24720), FAK_24730.
  Pyruvate <=> Mercaptopyruvate. Mercaptopyruvate + Thioredoxin <=> Hydrogen sulfide + Pyruvate + Thioredoxin disulfide (R03105, EC 2.8.1.2). Catalysed by thiosulfate/3-mercaptopyruvate sulfurtransferase: FAK_10250.
  3-Sulfinylpyruvate <=> 3-Sulfino-L-alanine. 3-Sulfino-L-alanine + 2-Oxoglutarate <=> 3-Sulfinylpyruvate + L-Glutamate (R02619, EC 2.6.1.1). Catalysed by aspartate aminotransferase: FAK_22900; aspartate aminotransferase: FAK_19320.
  L-Cysteine + [Enzyme]-cysteine <=> [Enzyme]-S-sulfanylcysteine. [Enzyme]-cysteine + L-Cysteine <=> [Enzyme]-S-sulfanylcysteine + L-Alanine (R07460, EC 2.8.1.7). Catalysed by cysteine desulfurase: FAK_05240, nifS-1 (FAK_34490).
  3-Sulfino-L-alanine <=> Hypotaurine. 3-Sulfino-L-alanine <=> Hypotaurine + CO2 (R02466, EC 4.1.1.15). Catalysed by glutamate decarboxylase: gadA.
  Taurine <=> L-Cysteate. L-Cysteate <=> Taurine + CO2 (R01682, EC 4.1.1.15). Catalysed by glutamate decarboxylase: gadA.
  Sulfoacetaldehyde <=> Acetyl phosphate. Sulfoacetaldehyde + Orthophosphate <=> Acetyl phosphate + Sulfite (R05651, EC 2.3.3.15). Catalysed by sulfoacetaldehyde acetyltransferase: FAK_39960.
  Mercaptopyruvate <=> L-Cysteine. L-Cysteine + 2-Oxoglutarate <=> Mercaptopyruvate + Glutamate (R00896, EC 2.6.1.1). Catalysed by aspartate aminotransferase: FAK_22900; aspartate aminotransferase: FAK_19320.
  Phosphoenolpyruvate <=> Pyruvate. Nucleoside triphosphate + Pyruvate <=> NDP + Phosphoenolpyruvate (R02320, EC 2.7.1.40). Catalysed by pyruvate kinase: FAK_23550.
  Oxaloacetate <=> L-Aspartate. L-Aspartate + H2O + Oxygen <=> Oxaloacetate + Ammonia + Hydrogen peroxide (R00357, EC 1.4.3.16). Catalysed by L-aspartate oxidase: nadB.
  Oxaloacetate <=> Pyruvate. Oxaloacetate + 2 Sodium cation <=> Pyruvate + CO2 + 2 Sodium cation (R12212, EC 7.2.4.2). Catalysed by carboxybiotin decarboxylase: FAK_35080.
  L-Threonine O-3-phosphate <=> D-1-Aminopropan-2-ol O-phosphate. L-Threonine O-3-phosphate <=> D-1-Aminopropan-2-ol O-phosphate + CO2 (R06530, EC 4.1.1.81). Catalysed by threonine-phosphate decarboxylase: cobD (FAK_26600).
  Glyoxylate <=> Glycolate. Glycolate + NAD+ <=> Glyoxylate + NADH + H+ (R00717, EC 1.1.1.26). Catalysed by glyoxylate reductase: FAK_02910.
  2-Oxoglutarate <=> Succinyl-CoA. 2-Oxoglutarate + CoA + NAD+ <=> Succinyl-CoA + CO2 + NADH + H+ (R08549, EC 1.2.1.105). Catalysed by dihydrolipoyl dehydrogenase: acoL, FAK_17430, FAK_25900.
  D-Glutamate <=> D-Glutamine. D-Glutamine + H2O <=> D-Glutamate + Ammonia (R01579, EC 3.5.1.2). Catalysed by phosphoribosylformylglycinamidine synthase subunit PurQ / glutaminase: purQ.
  5'-Methylthioadenosine <=> 5'-S-Methyl-5'-thioinosine. 5'-Methylthioadenosine + H2O <=> 5'-S-Methyl-5'-thioinosine + Ammonia (R09660, EC 3.5.4.31). Catalysed by 5-methylthioadenosine/S-adenosylhomocysteine deaminase: mtaD (FAK_05500), mtaD (FAK_05510).
  4-Hydroxybutanoic acid <=> 4-Hydroxybutyryl-CoA. 4-Hydroxybutanoic acid + Acetyl-CoA <=> 4-Hydroxybutyryl-CoA + Acetate (R05336, EC 2.8.3.-). Catalysed by 4-hydroxybutyrate CoA-transferase: FAK_20300.
  2-Methylpropanoyl-CoA <=> 2-Methylprop-2-enoyl-CoA. 2-Methylpropanoyl-CoA + Acceptor <=> 2-Methylprop-2-enoyl-CoA + Reduced acceptor (R02661, EC 1.3.8.1, 1.3.8.5, 1.3.8.7). Catalysed by butyryl-CoA dehydrogenase: FAK_18730, mmgC; acyl-CoA dehydrogenase: FAK_16950; short-chain 2-methylacyl-CoA dehydrogenase: acdA (FAK_23130).
  (S)-Methylmalonate semialdehyde <=> Propanoyl-CoA. (S)-Methylmalonate semialdehyde + CoA + NAD+ <=> Propanoyl-CoA + CO2 + NADH + H+ (R00935, EC 1.2.1.27). Catalysed by malonate-semialdehyde dehydrogenase (acetylating) / methylmalonate-semialdehyde dehydrogenase: FAK_02600, FAK_19820, FAK_39950.
  (S)-Methylmalonate semialdehyde <=> L-3-Aminoisobutanoate. L-3-Aminoisobutanoate + 2-Oxoglutarate <=> (S)-Methylmalonate semialdehyde + L-Glutamate (R04188, EC 2.6.1.22). Catalysed by 4-aminobutyrate aminotransferase / (S)-3-amino-2-methylpropionate transaminase / 5-aminovalerate transaminase: gabT.
  Phosphatidylcholine <=> Phosphatidate. Phosphatidylcholine + H2O <=> Phosphatidate + Choline (R01310, EC 3.1.4.4). Catalysed by phospholipase D1/2: FAK_02320.
  L-Phenylalanine <=> N-Acetyl-L-phenylalanine. Acetyl-CoA + L-Phenylalanine <=> CoA + N-Acetyl-L-phenylalanine (R00693, EC 2.3.1.53). Catalysed by L-phenylalanine/L-methionine N-acetyltransferase: FAK_24430.
  L-Phenylalanine <=> 2-Phenylacetamide. L-Phenylalanine + Oxygen <=> 2-Phenylacetamide + CO2 (R00698, EC 1.11.1.21). Catalysed by catalase-peroxidase: katG (FAK_30990).
  Ferulate <=> Feruloyl-CoA. Ferulate + CoA + ATP <=> Feruloyl-CoA + Products of ATP breakdown (R05744, EC 6.2.1.34). Catalysed by trans-feruloyl-CoA synthase: fcs (FAK_11510), FAK_17730.
  4-Coumaryl alcohol <=> p-Hydroxyphenyl lignin (R04007, EC 1.11.1.21). Catalysed by catalase-peroxidase: katG.
  Coniferyl alcohol <=> Guaiacyl lignin (R02596, EC 1.11.1.21). Catalysed by catalase-peroxidase: katG.
  Sinapyl alcohol <=> Syringyl lignin (R03919, EC 1.11.1.21). Catalysed by catalase-peroxidase: katG.
  Itaconate <=> Itaconyl-CoA. ATP + Itaconate + CoA <=> ADP + Orthophosphate + Itaconyl-CoA (R02404, EC 6.2.1.5). Catalysed by succinyl-CoA synthetase alpha subunit: sucD, FAK_18240, FAK_21930; succinyl-CoA synthetase beta subunit: sucC, FAK_18230, FAK_21940.
  Itaconate <=> Itaconyl-CoA. Succinyl-CoA + Itaconate <=> Succinate + Itaconyl-CoA (R02407, EC 2.8.3.-). Catalysed by itaconate CoA-transferase: FAK_40950.
  GTP <=> GMP. GTP + H2O <=> GMP + Diphosphate (R00426, EC 3.6.1.9). Catalysed by nucleoside triphosphate diphosphatase: FAK_01650.
  GTP <=> Guanosine 3'-diphosphate 5'-triphosphate. ATP + GTP <=> AMP + Guanosine 3'-diphosphate 5'-triphosphate (R00429, EC 2.7.6.5). Catalysed by GTP diphosphokinase / guanosine-3',5'-bis(diphosphate) 3'-diphosphatase: relA (FAK_21400).
  Guanosine 3'-diphosphate 5'-triphosphate <=> Guanosine 3',5'-bis(diphosphate). Guanosine 3'-diphosphate 5'-triphosphate + H2O <=> Guanosine 3',5'-bis(diphosphate) + Orthophosphate (R03409, EC 3.6.1.11, 3.6.1.40). Catalysed by exopolyphosphatase / guanosine-5'-triphosphate,3'-diphosphate pyrophosphatase: FAK_25280.
  Guanosine 3',5'-bis(diphosphate) <=> GDP. Guanosine 3',5'-bis(diphosphate) + H2O <=> GDP + Diphosphate (R00336, EC 3.1.7.2). Catalysed by GTP diphosphokinase / guanosine-3',5'-bis(diphosphate) 3'-diphosphatase: relA.
  GDP <=> GTP. GTP + Pyruvate <=> GDP + Phosphoenolpyruvate (R00430, EC 2.7.1.40). Catalysed by pyruvate kinase: FAK_23550.
  GTP <=> 3',5'-Cyclic GMP. GTP <=> 3',5'-Cyclic GMP + Diphosphate (R00434, EC 4.6.1.1). Catalysed by adenylate cyclase: FAK_03210, FAK_07670, FAK_29830, cyaA (FAK_37300).
  Guanine <=> GMP. GMP + Diphosphate <=> Guanine + 5-Phospho-alpha-D-ribose 1-diphosphate (R01229, EC 2.4.2.8). Catalysed by hypoxanthine phosphoribosyltransferase: FAK_26270.
  Xanthine <=> Xanthosine 5'-phosphate. Xanthosine 5'-phosphate + Diphosphate <=> Xanthine + 5-Phospho-alpha-D-ribose 1-diphosphate (R02142, EC 2.4.2.8). Catalysed by hypoxanthine phosphoribosyltransferase: FAK_26270.
  Xanthosine 5'-phosphate <=> Xanthosine. Xanthosine 5'-phosphate + H2O <=> Xanthosine + Orthophosphate (R02719, EC 3.1.3.5). Catalysed by 5'/3'-nucleotidase: surE.
  Xanthosine <=> Xanthine. Xanthosine + Orthophosphate <=> Xanthine + alpha-D-Ribose 1-phosphate (R02297, EC 2.4.2.1). Catalysed by purine-nucleoside phosphorylase: deoD.
  dGTP <=> dGMP. dGTP + H2O <=> dGMP + Diphosphate (R01855, EC 3.6.1.-). Catalysed by XTP/dITP diphosphohydrolase: FAK_41370.
  dGTP <=> Deoxyguanosine. dGTP + H2O <=> Deoxyguanosine + Triphosphate (R01856, EC 3.1.5.1). Catalysed by dGTPase: FAK_22460, FAK_28290.
  Deoxyguanosine <=> dGMP. dGMP + H2O <=> Deoxyguanosine + Orthophosphate (R01968, EC 3.1.3.5). Catalysed by 5'/3'-nucleotidase: surE.
  Deoxyguanosine <=> Guanine. Deoxyguanosine + Orthophosphate <=> Guanine + 2-Deoxy-D-ribose 1-phosphate (R01969, EC 2.4.2.1). Catalysed by purine-nucleoside phosphorylase: deoD.
  GTP <=> dGTP. GTP + Formate <=> dGTP + CO2 + H2O (R11633, EC 1.1.98.6). Catalysed by ribonucleoside-triphosphate reductase (formate): FAK_34730.
  Folinic acid <=> 5,10-Methenyltetrahydrofolate. ATP + Folinic acid + H+ <=> ADP + Orthophosphate + 5,10-Methenyltetrahydrofolate (R02301, EC 6.3.3.2). Catalysed by 5-formyltetrahydrofolate cyclo-ligase: FAK_19660.
  Tetrahydrofolate <=> 10-Formyltetrahydrofolate. L-Methionyl-tRNA + 10-Formyltetrahydrofolate <=> Tetrahydrofolate + N-Formylmethionyl-tRNA (R03940, EC 2.1.2.9). Catalysed by methionyl-tRNA formyltransferase: fmt (FAK_03580).
  Tetrahydrofolate <=> 5,10-Methenyltetrahydrofolate. 5'-Phosphoribosylglycinamide + 5,10-Methenyltetrahydrofolate + H2O <=> 5'-Phosphoribosyl-N-formylglycinamide + Tetrahydrofolate (R04326, EC 2.1.2.2). Catalysed by phosphoribosylglycinamide formyltransferase 1: FAK_03470.
  Hydrogen sulfide <=> Thiosulfate. Thiosulfate + Menaquinol <=> Sulfite + Hydrogen sulfide + Menaquinone (R10149, EC 1.8.5.5). Catalysed by thiosulfate reductase / polysulfide reductase chain A: FAK_31500, FAK_38620.
  Thiosulfate <=> Sulfite. Thiosulfate + Cyanide ion <=> Sulfite + Thiocyanate (R01931, EC 2.8.1.1). Catalysed by thiosulfate/3-mercaptopyruvate sulfurtransferase: FAK_10250.
  Adenylyl sulfate <=> P1,P4-Bis(5'-adenosyl)tetraphosphate. Adenylyl sulfate + ATP <=> Sulfate + P1,P4-Bis(5'-adenosyl)tetraphosphate (R01618, EC 2.7.7.53). Catalysed by ATP adenylyltransferase: FAK_25430.
  AMP <=> Adenosine. ATP + Adenosine <=> ADP + AMP (R00185, EC 2.7.1.20). Catalysed by adenosine kinase: FAK_24650.
  Adenosine <=> Adenine. Adenosine + Orthophosphate <=> Adenine + alpha-D-Ribose 1-phosphate (R01561, EC 2.4.2.1). Catalysed by purine-nucleoside phosphorylase: deoD; purine-nucleoside/S-methyl-5'-thioadenosine phosphorylase / adenosine deaminase: FAK_37920.
  P1,P4-Bis(5'-adenosyl)tetraphosphate <=> ADP. ADP + ATP <=> Orthophosphate + P1,P4-Bis(5'-adenosyl)tetraphosphate (R00126, EC 2.7.7.53). Catalysed by ATP adenylyltransferase: FAK_25430.
  ATP <=> AMP. ATP + H2O <=> AMP + Diphosphate (R00087, EC 3.6.1.9). Catalysed by nucleoside triphosphate diphosphatase: FAK_01650.
  ATP <=> 3',5'-Cyclic AMP. ATP <=> 3',5'-Cyclic AMP + Diphosphate (R00089, EC 4.6.1.1). Catalysed by adenylate cyclase: FAK_03210, FAK_07670, FAK_29830, cyaA.
  dATP <=> dADP. dATP + Pyruvate <=> dADP + Phosphoenolpyruvate (R01138, EC 2.7.1.40). Catalysed by pyruvate kinase: FAK_23550.
  dADP <=> dAMP. ATP + dAMP <=> ADP + dADP (R01547, EC 2.7.4.3). Catalysed by adenylate kinase: FAK_35880.
  dAMP <=> Deoxyadenosine. dAMP + H2O <=> Deoxyadenosine + Orthophosphate (R02088, EC 3.1.3.5). Catalysed by 5'/3'-nucleotidase: surE.
  Deoxyadenosine <=> Adenine. Deoxyadenosine + Orthophosphate <=> Adenine + 2-Deoxy-D-ribose 1-phosphate (R02557, EC 2.4.2.1). Catalysed by purine-nucleoside phosphorylase: deoD.
  ATP <=> dATP. ATP + Formate <=> dATP + CO2 + H2O (R11634, EC 1.1.98.6). Catalysed by ribonucleoside-triphosphate reductase (formate): FAK_34730.
  Cob(I)yrinate a,c diamide <=> Adenosyl cobyrinate a,c diamide. Cob(I)yrinate a,c diamide + ATP <=> Adenosyl cobyrinate a,c diamide + Triphosphate (R05220, EC 2.5.1.17). Catalysed by cob(I)alamin adenosyltransferase: FAK_31300.
  Hypoxanthine <=> Adenine. Adenine + H2O <=> Hypoxanthine + Ammonia (R01244, EC 3.5.4.2). Catalysed by adenine deaminase: ade (FAK_05560), ade (FAK_33710).
  Hypoxanthine <=> Deoxyinosine. Deoxyinosine + Orthophosphate <=> Hypoxanthine + 2-Deoxy-D-ribose 1-phosphate (R02748, EC 2.4.2.1). Catalysed by purine-nucleoside phosphorylase: deoD.
  IMP <=> Hypoxanthine. IMP + Diphosphate <=> Hypoxanthine + 5-Phospho-alpha-D-ribose 1-diphosphate (R01132, EC 2.4.2.8). Catalysed by hypoxanthine phosphoribosyltransferase: FAK_26270.
  Dimethylallyl diphosphate <=> tRNA containing 6-isopentenyladenosine. Dimethylallyl diphosphate + tRNA adenine <=> Diphosphate + tRNA containing 6-isopentenyladenosine (R01122, EC 2.5.1.75). Catalysed by tRNA dimethylallyltransferase: miaA (FAK_33590).
  2-Oxobutanoate <=> Propanoyl-CoA. 2 Oxidized ferredoxin + 2-Oxobutanoate + CoA <=> 2 Reduced ferredoxin + Propanoyl-CoA + CO2 + 2 H+ (R01199, EC 1.2.7.1). Catalysed by pyruvate ferredoxin oxidoreductase alpha subunit: porA; pyruvate ferredoxin oxidoreductase beta subunit: FAK_31160; pyruvate ferredoxin oxidoreductase delta subunit: FAK_17290, porD; pyruvate ferredoxin oxidoreductase gamma subunit: FAK_31130.
  D-Fructose 1-phosphate <=> Glycerone phosphate. D-Fructose 1-phosphate <=> Glycerone phosphate + D-Glyceraldehyde (R02568, EC 4.1.2.13). Catalysed by fructose-bisphosphate aldolase, class II: FAK_28160.
  D-Mannose <=> D-Mannose 6-phosphate. Protein N(pi)-phospho-L-histidine + D-Mannose <=> Protein histidine + D-Mannose 6-phosphate (R02630, EC 2.7.1.191). Catalysed by mannose PTS system EIIA component: FAK_21590.
  beta-D-Glucose <=> beta-D-Glucose 6-phosphate. ATP + beta-D-Glucose <=> ADP + beta-D-Glucose 6-phosphate (R01600, EC 2.7.1.2). Catalysed by glucokinase: FAK_16320.
  CTP <=> CMP. CTP + H2O <=> CMP + Diphosphate (R00515, EC 3.6.1.65, 3.6.1.9, 3.6.1.-). Catalysed by nucleoside triphosphate diphosphatase: FAK_01650; nucleoside triphosphate pyrophosphatase: FAK_22500; (d)CTP diphosphatase: nudG (FAK_19290).
  CMP <=> Cytidine. CMP + H2O <=> Cytidine + Orthophosphate (R00511, EC 3.1.3.5). Catalysed by 5'/3'-nucleotidase: surE.
  Cytidine <=> Uridine. Cytidine + H2O <=> Uridine + Ammonia (R01878, EC 3.5.4.5). Catalysed by cytidine deaminase: FAK_35400.
  Malonate <=> Malonyl-CoA. ATP + Malonate + CoA <=> AMP + Diphosphate + Malonyl-CoA (R12300, EC 6.2.1.76, 6.2.1.-). Catalysed by malonyl-CoA/methylmalonyl-CoA synthetase: FAK_02380.
  CDP <=> CMP. ATP + CMP <=> ADP + CDP (R00512, EC 2.7.4.25). Catalysed by CMP/dCMP kinase: cmk (FAK_27630).
  dCTP <=> dCMP. dCTP + H2O <=> dCMP + Diphosphate (R01668, EC 3.6.1.65). Catalysed by (d)CTP diphosphatase: nudG.
  dUDP <=> dUMP. ATP + dUMP <=> ADP + dUDP (R02098, EC 2.7.4.9). Catalysed by dTMP kinase: tmk.
  dUMP <=> dCMP. dCMP + H2O <=> dUMP + Ammonia (R01663, EC 3.5.4.12). Catalysed by dCMP deaminase: FAK_25620.
  dUTP <=> UTP. UTP + Formate <=> dUTP + CO2 + H2O (R11635, EC 1.1.98.6). Catalysed by ribonucleoside-triphosphate reductase (formate): FAK_34730.
  CTP <=> dCTP. CTP + Formate <=> dCTP + CO2 + H2O (R11636, EC 1.1.98.6). Catalysed by ribonucleoside-triphosphate reductase (formate): FAK_34730.
  L-Lysine <=> (3S)-3,6-Diaminohexanoate (R00461, EC 5.4.3.2). Catalysed by lysine 2,3-aminomutase: kamA (FAK_15120), kamA (FAK_24740).
  (S)-5-Amino-3-oxohexanoic acid <=> L-3-Aminobutyryl-CoA. (S)-5-Amino-3-oxohexanoic acid + Acetyl-CoA <=> L-3-Aminobutyryl-CoA + Acetoacetate (R10564, EC 2.3.1.247). Catalysed by 3-keto-5-aminohexanoate cleavage enzyme: kce (FAK_17300), kce (FAK_18120), FAK_23450, FAK_26750, FAK_29650, kce (FAK_39570).
  Glutaryl-CoA <=> Glutaconyl-1-CoA. Glutaryl-CoA + Acceptor <=> Glutaconyl-1-CoA + Reduced acceptor (R05579, EC 1.3.99.32). Catalysed by glutaryl-CoA dehydrogenase (non-decarboxylating): FAK_03800, FAK_40450.
  Glutaconyl-1-CoA <=> Crotonoyl-CoA. Glutaconyl-1-CoA <=> Crotonoyl-CoA + CO2 (R03028, EC 7.2.4.5). Catalysed by glutaconyl-CoA decarboxylase subunit alpha: FAK_03810; carboxybiotin decarboxylase: FAK_35080.
  L-Serine <=> 5,10-Methylenetetrahydromethanopterin. L-Serine + 5,6,7,8-Tetrahydromethanopterin <=> 5,10-Methylenetetrahydromethanopterin + Glycine + H2O (R09099, EC 2.1.2.1). Catalysed by glycine hydroxymethyltransferase: glyA.
  N-Acetyl-D-glucosamine <=> N-Acetyl-alpha-D-glucosamine 1-phosphate. N-Acetyl-D-glucosamine + ATP <=> N-Acetyl-alpha-D-glucosamine 1-phosphate + ADP (R08968, EC 2.7.1.162, 2.7.1.-). Catalysed by N-acetylmuramate 1-kinase: FAK_33430.
  Chitobiose <=> N-Acetyl-D-glucosamine. Chitobiose + H2O <=> 2 N-Acetyl-D-glucosamine (R00022, EC 3.2.1.52). Catalysed by beta-N-acetylhexosaminidase: FAK_33400.
  Protoporphyrin <=> Magnesium protoporphyrin. ATP + Protoporphyrin + Magnesium cation + H2O <=> ADP + Orthophosphate + Magnesium protoporphyrin + 2 H+ (R03877, EC 6.6.1.1). Catalysed by magnesium chelatase subunit D: FAK_26550; magnesium chelatase subunit I: FAK_26570.
  Hydroxyproline <=> L-1-Pyrroline-3-hydroxy-5-carboxylate. Hydroxyproline + NAD+ <=> L-1-Pyrroline-3-hydroxy-5-carboxylate + NADH + H+ (R03291, EC 1.5.1.2). Catalysed by pyrroline-5-carboxylate reductase: proC.
  Hydroxyproline <=> L-1-Pyrroline-3-hydroxy-5-carboxylate. Hydroxyproline + NADP+ <=> L-1-Pyrroline-3-hydroxy-5-carboxylate + NADPH + H+ (R03293, EC 1.5.1.2). Catalysed by pyrroline-5-carboxylate reductase: proC.
  alpha-D-Ribose 1-phosphate <=> D-Ribose 5-phosphate (R01057, EC 5.4.2.2). Catalysed by phosphoglucomutase: FAK_02250; phosphomannomutase / phosphoglucomutase: FAK_27770.
  UMP <=> UTP. UTP + H2O <=> UMP + Diphosphate (R00662, EC 3.6.1.9, 3.6.1.-). Catalysed by nucleoside triphosphate diphosphatase: FAK_01650; nucleoside triphosphate pyrophosphatase: FAK_22500.
  UMP <=> Uridine. UMP + H2O <=> Uridine + Orthophosphate (R00963, EC 3.1.3.5). Catalysed by 5'/3'-nucleotidase: surE.
  UMP <=> Uracil. UMP + Diphosphate <=> Uracil + 5-Phospho-alpha-D-ribose 1-diphosphate (R00966, EC 2.4.2.9). Catalysed by uracil phosphoribosyltransferase: upp (FAK_39280); pyrimidine operon attenuation protein / uracil phosphoribosyltransferase: pyrR (FAK_20450), pyrR (FAK_29150).
  Thiamin diphosphate <=> Thiamin monophosphate. Thiamin diphosphate + H2O <=> Thiamin monophosphate + Orthophosphate (R00615, EC 3.6.1.-). Catalysed by ribosome biogenesis GTPase / thiamine phosphate phosphatase: yloQ.
  Thiamin diphosphate <=> Thiamin triphosphate. Thiamin diphosphate + ADP <=> Thiamin triphosphate + AMP (R11319, EC 2.7.4.3). Catalysed by adenylate kinase: FAK_35880.
  Inositol 1-phosphate <=> myo-Inositol. Inositol 1-phosphate + H2O <=> myo-Inositol + Orthophosphate (R01185, EC 3.1.3.25). Catalysed by myo-inositol-1(or 4)-monophosphatase: FAK_37230.
  2-Polyprenyl-6-methoxy-1,4-benzoquinone <=> 2-Polyprenyl-3-methyl-6-methoxy-1,4-benzoquinone. 2-Polyprenyl-6-methoxy-1,4-benzoquinone + S-Adenosyl-L-methionine <=> 2-Polyprenyl-3-methyl-6-methoxy-1,4-benzoquinone + S-Adenosyl-L-homocysteine (R08774). Catalysed by demethylmenaquinone methyltransferase / 2-methoxy-6-polyprenyl-1,4-benzoquinol methylase: ubiE, menG.
  Links Ubiquinol and Ubiquinone. 2 Ubiquinol + Oxygen + 4 H+ <=> 2 Ubiquinone + 2 H2O + 4 H+ (R11325, EC 7.1.1.7). Catalysed by cytochrome bd ubiquinol oxidase subunit I: cydA (FAK_07780), cydA (FAK_30340); cytochrome bd ubiquinol oxidase subunit II: cydB (FAK_07790), FAK_30330.
  L-Aspartate 4-semialdehyde <=> L-Homocysteine. Hydrogen sulfide + L-Aspartate 4-semialdehyde + 2 Reduced ferredoxin + 2 H+ <=> L-Homocysteine + H2O + 2 Oxidized ferredoxin (R12505, EC 2.8.1.16). Catalysed by L-aspartate semialdehyde sulfurtransferase: FAK_14090; L-aspartate semialdehyde sulfurtransferase ferredoxin: FAK_14100.
  meso-2,6-Diaminoheptanedioate <=> UDP-N-acetylmuramoyl-L-alanyl-gamma-D-glutamyl-meso-2,6-diaminopimelate. ATP + UDP-N-acetylmuramoyl-L-alanyl-D-glutamate + meso-2,6-Diaminoheptanedioate <=> ADP + Orthophosphate + UDP-N-acetylmuramoyl-L-alanyl-gamma-D-glutamyl-meso-2,6-diaminopimelate (R02788, EC 6.3.2.13). Catalysed by UDP-N-acetylmuramoyl-L-alanyl-D-glutamate--2,6-diaminopimelate ligase: murE (FAK_34280).
  UDP-N-acetylmuramoyl-L-alanyl-gamma-D-glutamyl-meso-2,6-diaminopimelate <=> UDP-N-acetylmuramoyl-L-alanyl-D-glutamyl-6-carboxy-L-lysyl-D-alanyl-D-alanine. ATP + UDP-N-acetylmuramoyl-L-alanyl-gamma-D-glutamyl-meso-2,6-diaminopimelate + D-Alanyl-D-alanine <=> ADP + Orthophosphate + UDP-N-acetylmuramoyl-L-alanyl-D-glutamyl-6-carboxy-L-lysyl-D-alanyl-D-alanine (R04617, EC 6.3.2.10). Catalysed by UDP-N-acetylmuramoyl-tripeptide--D-alanyl-D-alanine ligase: murF (FAK_34270).
  UDP-N-acetylmuramoyl-L-alanyl-D-glutamyl-6-carboxy-L-lysyl-D-alanyl-D-alanine <=> Undecaprenyl-diphospho-N-acetylmuramoyl-L-alanyl-D-glutamyl-meso-2,6-diaminopimeloyl-D-alanyl-D-alanine. UDP-N-acetylmuramoyl-L-alanyl-D-glutamyl-6-carboxy-L-lysyl-D-alanyl-D-alanine + di-trans,poly-cis-Undecaprenyl phosphate <=> UMP + Undecaprenyl-diphospho-N-acetylmuramoyl-L-alanyl-D-glutamyl-meso-2,6-diaminopimeloyl-D-alanyl-D-alanine (R05630, EC 2.7.8.13). Catalysed by phospho-N-acetylmuramoyl-pentapeptide-transferase: mraY (FAK_34260).
  Undecaprenyl-diphospho-N-acetylmuramoyl-L-alanyl-D-glutamyl-meso-2,6-diaminopimeloyl-D-alanyl-D-alanine <=> Undecaprenyl-diphospho-N-acetylmuramoyl-(N-acetylglucosamine)-L-alanyl-D-glutamyl-meso-2,6-diaminopimeloyl-D-alanyl-D-alanine. Undecaprenyl-diphospho-N-acetylmuramoyl-L-alanyl-D-glutamyl-meso-2,6-diaminopimeloyl-D-alanyl-D-alanine + UDP-N-acetyl-alpha-D-glucosamine <=> Undecaprenyl-diphospho-N-acetylmuramoyl-(N-acetylglucosamine)-L-alanyl-D-glutamyl-meso-2,6-diaminopimeloyl-D-alanyl-D-alanine + UDP (R05032, EC 2.4.1.227). Catalysed by UDP-N-acetylglucosamine--N-acetylmuramyl-(pentapeptide) pyrophosphoryl-undecaprenol N-acetylglucosamine transferase: murG (FAK_34230).
  UDP-glucose <=> D-Glucose 1-phosphate. UDP-glucose + H2O <=> UMP + D-Glucose 1-phosphate (R00287, EC 3.6.1.9). Catalysed by nucleoside triphosphate diphosphatase: FAK_01650.
  4-Hydroxybenzoyl-CoA <=> 4-Hydroxybenzoate. 4-Hydroxybenzoyl-CoA + H2O <=> 4-Hydroxybenzoate + CoA (R01301, EC 3.1.2.23). Catalysed by 4-hydroxybenzoyl-CoA thioesterase: FAK_08590.
  Phenylacetyl-CoA <=> Phenylacetic acid. Phenylacetyl-CoA + H2O <=> Phenylacetic acid + CoA (R09840, EC 3.1.2.-). Catalysed by acyl-CoA thioesterase: FAK_11560, FAK_24580.
  3-Hydroxyanthranilate <=> Cinnavalininate. 2 3-Hydroxyanthranilate + 4 Oxygen <=> Cinnavalininate + 2 Superoxide + 2 Hydrogen peroxide + 2 H+ (R02670, EC 1.11.1.21, 1.11.1.6). Catalysed by catalase: katA (FAK_38220); catalase-peroxidase: katG.
  Nicotinate D-ribonucleotide <=> Nicotinate. Nicotinate D-ribonucleotide + Diphosphate + ADP + Orthophosphate <=> Nicotinate + 5-Phospho-alpha-D-ribose 1-diphosphate + ATP + H2O + H+ (R01724, EC 6.3.4.21). Catalysed by nicotinate phosphoribosyltransferase: FAK_33760.
  Nicotinate D-ribonucleotide <=> Deamino-NAD+. Deamino-NAD+ + H2O <=> AMP + Nicotinate D-ribonucleotide (R03004, EC 3.6.1.22, 3.6.1.9). Catalysed by NAD+ diphosphatase: FAK_37760; nucleoside triphosphate diphosphatase: FAK_01650.
  Nicotinate D-ribonucleotide <=> Nicotinate D-ribonucleoside. Nicotinate D-ribonucleotide + H2O <=> Nicotinate D-ribonucleoside + Orthophosphate (R03346, EC 3.1.3.5). Catalysed by 5'/3'-nucleotidase: surE.
  Nicotinate D-ribonucleoside <=> Nicotinate. Nicotinate D-ribonucleoside + Orthophosphate <=> Nicotinate + alpha-D-Ribose 1-phosphate + H+ (R02295, EC 2.4.2.1). Catalysed by purine-nucleoside phosphorylase: deoD.
  NAD+ <=> NADP+. ATP + NAD+ <=> ADP + NADP+ (R00104, EC 2.7.1.23). Catalysed by NAD+ kinase: nadK (FAK_34020).
  NAD+ <=> Nicotinamide. NAD+ + Histone N6-acetyl-L-lysine + H2O <=> Nicotinamide + Histone-L-lysine + O-Acetyl-ADP-ribose + H+ (R10633, EC 2.3.1.286). Catalysed by NAD-dependent protein deacetylase/lipoamidase: FAK_05760, FAK_19700, cobB1 (FAK_24590).
  NAD+ <=> Nicotinamide. NAD+ + Protein N6-acetyl-L-lysine + H2O <=> Nicotinamide + Protein lysine + O-Acetyl-ADP-ribose + H+ (R10634, EC 2.3.1.286). Catalysed by NAD-dependent protein deacetylase/lipoamidase: FAK_05760, FAK_19700, cobB1.
  dGDP <=> dGTP. dGTP + Pyruvate <=> dGDP + Phosphoenolpyruvate (R01858, EC 2.7.1.40). Catalysed by pyruvate kinase: FAK_23550.
  dGDP <=> dGMP. ATP + dGMP <=> ADP + dGDP (R02090, EC 2.7.4.8). Catalysed by guanylate kinase: FAK_22530.
  dCDP <=> dCMP. ATP + dCMP <=> ADP + dCDP (R01665, EC 2.7.4.25). Catalysed by CMP/dCMP kinase: cmk.
  2-(alpha-D-Mannosyl)-3-phosphoglycerate <=> 2-O-(alpha-D-Mannosyl)-D-glycerate. 2-(alpha-D-Mannosyl)-3-phosphoglycerate + H2O <=> 2-O-(alpha-D-Mannosyl)-D-glycerate + Orthophosphate (R05790, EC 3.1.3.70). Catalysed by mannosyl-3-phosphoglycerate phosphatase: FAK_14560.
  L-Alanine <=> Pyruvate. L-Alanine + NAD+ + H2O <=> Pyruvate + Ammonia + NADH + H+ (R00396, EC 1.4.1.1). Catalysed by alanine dehydrogenase: ald (FAK_29960), FAK_38360.
  L-Alanine <=> D-Alanine (R00401, EC 5.1.1.1). Catalysed by alanine racemase: FAK_32970.
  Formylmethanofuran <=> Formate. Formylmethanofuran + H2O <=> Formate + Methanofuran (R08060, EC 1.2.7.12). Catalysed by formylmethanofuran dehydrogenase subunit E: FAK_16220, FAK_16660, FAK_23650.
  Formate <=> CO2. Formate + NAD+ <=> H+ + CO2 + NADH (R00519, EC 1.17.1.9). Catalysed by formate dehydrogenase iron-sulfur subunit: FAK_06400; formate dehydrogenase subunit gamma: FAK_31480.
  Formate <=> CO2. Formate + Coenzyme F420 <=> CO2 + Reduced coenzyme F420 (R10797, EC 1.17.98.3). Catalysed by formate dehydrogenase (coenzyme F420) alpha subunit: FAK_06900.
  Indole <=> L-Tryptophan. L-Serine + Indole <=> L-Tryptophan + H2O (R00674, EC 4.2.1.20). Catalysed by tryptophan synthase alpha chain: trpA; tryptophan synthase beta chain: trpB; tryptophan synthase beta chain: trpB.
  O-Phospho-L-serine <=> L-Cysteine. O-Phospho-L-serine + Hydrogen sulfide <=> L-Cysteine + Orthophosphate (R07274, EC 2.5.1.47). Catalysed by cysteine synthase: cysK.
  dTTP <=> dTMP. dTTP + H2O <=> dTMP + Diphosphate (R11323, EC 3.6.1.9, 3.6.1.-). Catalysed by nucleoside triphosphate diphosphatase: FAK_01650; nucleoside triphosphate pyrophosphatase: FAK_22500.
  Thymidine <=> dTMP. dTMP + H2O <=> Thymidine + Orthophosphate (R01569, EC 3.1.3.5). Catalysed by 5'/3'-nucleotidase: surE.
  7,8-Diaminononanoate <=> 8-Amino-7-(carboxyamino)nonanoate. 7,8-Diaminononanoate + CO2 <=> 8-Amino-7-(carboxyamino)nonanoate (R12933, EC 6.3.3.3). Catalysed by dethiobiotin synthetase: bioD.
  3-Hydroxypimeloyl-CoA <=> 3-Oxopimeloyl-CoA. 3-Hydroxypimeloyl-CoA + NAD+ <=> 3-Oxopimeloyl-CoA + NADH + H+ (R05305, EC 1.1.1.35). Catalysed by 3-hydroxyacyl-CoA dehydrogenase: FAK_17020, FAK_20560.
  3-Oxopimeloyl-CoA <=> Glutaryl-CoA. 3-Oxopimeloyl-CoA + CoA <=> Glutaryl-CoA + Acetyl-CoA (R05586, EC 2.3.1.16). Catalysed by acetyl-CoA acyltransferase: FAK_17010, FAK_20570, FAK_26860.
  Biotin <=> Biotinyl-5'-AMP. ATP + Biotin <=> Diphosphate + Biotinyl-5'-AMP (R01074, EC 6.3.4.15). Catalysed by BirA family transcriptional regulator, biotin operon repressor / biotin---[acetyl-CoA-carboxylase] ligase: birA (FAK_14550).
  Biotinyl-5'-AMP <=> Holo-[carboxylase]. Biotinyl-5'-AMP + Apo-[carboxylase] <=> AMP + Holo-[carboxylase] (R05145, EC 6.3.4.15). Catalysed by BirA family transcriptional regulator, biotin operon repressor / biotin---[acetyl-CoA-carboxylase] ligase: birA.

Name of this pathway: Metabolic pathways - Desulfoferula mesophila
KEGG pathway dmp01100
